AGORA2 Escherichia coli DEC7C: Vitamin B12 metabolism
Organism: Escherichia coli DEC7C
21 reactions and 14 genes.

1. adenosylcobinamide amidohydrolase, EC 3.5.1.90
   adenosyl-cobyric acid + 1-Aminopropan-2-ol <=> Adenosyl cobinamide + H2O  (cytosol)
   Genes: WP_001307158.1

2. Adenosyl cobinamide kinase, EC 2.7.1.156
   Adenosyl cobinamide + ATP => Adenosyl cobinamide phosphate + ADP + H+  (cytosol)
   Genes: ECDEC7C_RS13205 or (ECDEC7C_RS23160 or WP_000951786.1)

3. Adenosyl cobinamide phosphate guanyltransferase, EC 2.7.1.156
   Adenosyl cobinamide phosphate + GTP + H+ => Adenosine-GDP-cobinamide + Diphosphate  (cytosol)
   Genes: 868167.3.2349_35.peg

4. Adenosylcobalamin 5-phosphate synthase, EC 3.1.3.73
   Adenosine-GDP-cobinamide + N1-(alpha-D-ribosyl)-5,6-dimethylbenzimidazole => Adenosylcobalamin + GMP + H+  (cytosol)
   Genes: 868167.3.2348_37.peg

5. cob(I)alamin adenosyltransferase, EC 2.5.1.17
   ATP + Cob(I)alamin + H+ <=> Adenosylcobalamin + triphosphate(5-)  (cytosol)

6. Cobinamide adenyltransferase, EC 2.5.1.17
   ATP + Cobinamide + H+ <=> Adenosyl cobinamide + triphosphate(5-)  (cytosol)
   Genes: ECDEC7C_RS17305

7. Adenosyl cobinamide kinase (GTP), EC 2.7.1.156
   Adenosyl cobinamide + GTP => Adenosyl cobinamide phosphate + GDP + H+  (cytosol)
   Genes: ECDEC7C_RS13205 or (ECDEC7C_RS23160 or WP_000951786.1)

8. adenosylcobinamide-phosphate synthase, EC 6.3.1.10
   adenosyl-cobyric acid + 1-Aminopropan-2-ol + ATP => Adenosyl cobinamide + ADP + H+ + phosphate  (cytosol)
   Genes: 868167.3.1229.peg

9. adenosylcobinamide-phosphate synthase, EC 6.3.1.10
   adenosyl-cobyric acid + D-1-Aminopropan-2-ol O-phosphate + ATP => Adenosyl cobinamide phosphate + ADP + H+ + phosphate  (cytosol)
   Genes: 868167.3.1229.peg

10. precorrin-4 C11-methyltransferase, EC 2.1.1.133
   S-Adenosyl-L-methionine + cobalt-precorrin 4 => S-Adenosyl-L-homocysteine + cobalt-precorrin 5 + H+  (cytosol)

11. S adenosyl L methionine precorrin 1 C methyltransferase
   S-Adenosyl-L-methionine + Precorrin 1 <=> S-Adenosyl-L-homocysteine + dihydrosirohydrochlorin  (cytosol)
   Genes: ECDEC7C_RS06300

12. S adenosyl L methionine uroporphyrinogen III C methyltransferase
   S-Adenosyl-L-methionine + Uroporphyrinogen III <=> S-Adenosyl-L-homocysteine + H+ + Precorrin 1  (cytosol)
   Genes: ECDEC7C_RS06300

13. sirohydrochlorin dehydrogenase (NAD), EC 1.3.1.76, 2.1.1.107
   dihydrosirohydrochlorin + NAD+ => H+ + NADH + sirohydrochlorin  (cytosol)
   Genes: 868167.3.3831_1.peg or 868167.3.3831_1.peg

14. sirohydrochlorin ferrochelatase, EC 2.1.1.107, 1.3.1.76, 4.99.1.4
   Fe2+ + sirohydrochlorin => 3 H+ + Siroheme  (cytosol)
   Genes: ECDEC7C_RS06300

15. precorrin-5 C1-methyltransferase, EC 2.1.1.-
   S-Adenosyl-L-methionine + cobalt-precorrin 5 + H2O => Acetaldehyde + S-Adenosyl-L-homocysteine + cobalt-precorrin 6 + H+  (cytosol)

16. Oxygen Independent coproporphyrinogen-III oxidase, EC 1.3.99.22
   2 S-Adenosyl-L-methionine + Coproporphyrinogen III => 2 CO2 + 2 5-Deoxyadenosine + 2 L-methionine + Protoporphyrinogen IX  (cytosol)
   Genes: ECDEC7C_RS03475

17. protoporphyrinogen oxidase (anaerobic), EC 1.3.3.4
   3 Fumarate + Protoporphyrinogen IX => Protoporphyrin + 3 Succinate  (cytosol)
   Genes: ECDEC7C_RS03575

18. cob(II)yrinic acid a,c-diamide reductase, EC 1.16.8.1
   2 Cob(II)yrinate a,c diamide + NADH => 2 Cob(I)yrinate a,c diamide + H+ + NAD+  (cytosol)

19. cob(I)yrinic acid a,c-diamide adenosyltransferase, EC 2.5.1.17
   ATP + Cob(I)yrinate a,c diamide + H+ => Adenosyl cobyrinate diamide + triphosphate(5-)  (cytosol)
   Genes: 868167.3.1426_29.peg

20. L threonine kinase, EC 2.7.1.177
   ATP + L-threonine => ADP + H+ + L-Threonine O-3-phosphate  (cytosol)

21. alpha-ribazole 5-phosphate phosphatase, EC 3.1.3.-
   N1-(5-Phospho-alpha-D-ribosyl)-5,6-dimethylbenzimidazole + H2O => phosphate + N1-(alpha-D-ribosyl)-5,6-dimethylbenzimidazole  (cytosol)
   Genes: ECDEC7C_RS20690